Blochmannia floridanus SEED model (ModelSEED/ProjectNotebooks): Pyruvate metabolism II: acetyl-CoA, acetogenesis from pyruvate
Organism: an organism or community that the file does not name
3 reactions and 4 genes.

reaction | equation | compartment | EC | gene rule | PMID
acetyl-CoA:enzyme N6-(dihydrolipoyl)lysine S-acetyltransferase | Acetyl-CoA + Dihydrolipoamide <=> CoA + S-Acetyldihydrolipoamide | cytosol | 2.3.1.12 | peg.145 | -
2-(alpha-Hydroxyethyl)thiamine diphosphate:lipoamide | Lipoamide + 2-Hydroxyethyl-ThPP <=> TPP + S-Acetyldihydrolipoamide | cytosol | 1.2.4.1 | peg.146 | -
pyruvate:thiamin diphosphate acetaldehydetransferase | Pyruvate + TPP + H+ => CO2 + 2-Hydroxyethyl-ThPP | cytosol | 1.2.4.1 | peg.146 or (peg.554 and peg.555) | -